One subsystem of A. niger genome-scale model (opencobra/cobratoolbox), a genome-scale metabolic model of an organism or community that the file does not name: 10 reactions.

- ATP + D-Ribose 5-phosphate ⇌ AMP + 5-Phospho-alpha-D-ribose 1-diphosphate in the cytoplasm. Ribose-phosphate pyrophosphokinase (EC 2.7.6.1), no gene assigned.
- ATP + 5-Phospho-alpha-D-ribose 1-diphosphate → Pyrophosphate + N1-(5-Phospho-D-ribosyl)-ATP in the cytoplasm. ATP phosphoribosyltransferase (EC 2.4.2.17), no gene assigned.
- H2O + N1-(5-Phospho-D-ribosyl)-ATP → Pyrophosphate + N1-(5-Phospho-D-ribosyl)-AMP in the cytoplasm. phosphoribosyl-ATP diphosphatase (EC 3.6.1.31), no gene assigned.
- H2O + N1-(5-Phospho-D-ribosyl)-AMP → 5-(5-Phospho-D-ribosylaminoformimino)-1-(5-phosphoribosyl)-imidazole-4-carboxamide in the cytoplasm. phosphoribosyl-AMP cyclohydrolase (EC 3.5.4.19), no gene assigned.
- 5-(5-Phospho-D-ribosylaminoformimino)-1-(5-phosphoribosyl)-imidazole-4-carboxamide → N-(5'-Phospho-D-1'-ribulosylformimino)-5-amino-1-(5''-phospho-D-ribosyl)-4-imidazolecarboxamide in the cytoplasm. 1-(5-phosphoribosyl)-5-[(5-phosphoribosylamino)methylideneamino]imidazole-4-carboxamide isomerase (EC 5.3.1.16), no gene assigned.
- L-Glutamine + N-(5'-Phospho-D-1'-ribulosylformimino)-5-amino-1-(5''-phospho-D-ribosyl)-4-imidazolecarboxamide → AICAR + D-erythro-1-(Imidazol-4-yl)glycerol 3-phosphate + L-Glutamate in the cytoplasm. Glutamine amidotransferase:cyclase/imidazole glycerol phosphate synthase (EC 2.4.2.-), no gene assigned.
- D-erythro-1-(Imidazol-4-yl)glycerol 3-phosphate → H2O + 3-(Imidazol-4-yl)-2-oxopropyl phosphate in the cytoplasm. Imidazoleglycerol-phosphate dehydratase (EC 4.2.1.19), no gene assigned.
- L-Glutamate + 3-(Imidazol-4-yl)-2-oxopropyl phosphate → 2-Oxoglutarate + L-Histidinol phosphate in the cytoplasm. Histidinol-phosphate aminotransferase (EC 2.6.1.9), no gene assigned.
- H2O + L-Histidinol phosphate → L-Histidinol + Orthophosphate in the cytoplasm. Histidinol phosphatase (EC 3.1.3.15), no gene assigned.
- H2O + L-Histidinol + 2 NAD(+) → L-Histidine + 2 NADH in the cytoplasm. Histidinol dehydrogenase (EC 1.1.1.23), no gene assigned.

Subsystem: Histidine biosynthesis